One subsystem of Borkfalkia_sp904373255_corn_gapFilled_adapted (ParkinsonLab/Chicken_microbiome), a genome-scale metabolic model of an organism or community that the file does not name: 5 reactions and 20 genes.

1. ATP phosphohydrolase (protein-secreting), EC 7.6.2.2, 3.6.3.44
   H2O + ATP -> H+ + ADP + Phosphate  (cytosol)
   Genes: (k141_106_1074_2471 or k141_217_11432_12361 or k141_217_6722_8656 or k141_400_4904_3444) and (k141_221_2078_1359 or k141_255_27098_25500 or k141_286_693_2339 or k141_360_2289_535 or k141_404_6555_4795 or k141_408_17567_16614 or k141_431_4709_3063 or k141_440_2299_3156 or k141_468_878_2614) and (k141_255_25123_23654 or k141_404_4699_2921 or k141_431_3007_1268) and k141_400_2481_1108 and k141_436_2557_1415

2. dCMP aminohydrolase, EC 3.5.4.12
   H+ + H2O + dCMP -> NH3 + dUMP  (cytosol)
   Genes: k141_42_1900_1457

3. 5,10-Methylenetetrahydrofolate:dUMP C-methyltransferase, EC 2.1.1.45
   dUMP + 5-10-Methylenetetrahydrofolate -> Dihydrofolate + dTMP  (cytosol)
   Genes: k141_217_1095_1895

4. TMDSf, EC 2.1.1.45
   dUMP + 5-10-Methylenetetrahydrofolate + FMNH2 <-> H+ + FMN + Tetrahydrofolate + dTMP  (cytosol)
   Genes: k141_217_1095_1895

5. dCMP deaminase (CMP), EC 3.5.4.12
   H+ + H2O + CMP -> UMP + NH3  (cytosol)
   Genes: k141_42_1900_1457

Genes: k141_106_1074_2471, k141_217_11432_12361, k141_217_6722_8656, k141_400_4904_3444, k141_221_2078_1359, k141_255_27098_25500, k141_286_693_2339, k141_360_2289_535, k141_404_6555_4795, k141_408_17567_16614, k141_431_4709_3063, k141_440_2299_3156, k141_468_878_2614, k141_255_25123_23654, k141_404_4699_2921, k141_431_3007_1268, k141_400_2481_1108, k141_436_2557_1415, k141_42_1900_1457, k141_217_1095_1895

Subsystem: pyrimidine deoxyribonucleotides biosynthesis from CTP